Pyruvate metabolism in Methylobacillus flagellatus KT
Subsystem of Methylobacillus flagellatus KT (ModelSEED/ProjectNotebooks), a genome-scale metabolic model of Methylobacillus flagellatus KT. It holds 6 reactions and 6 genes.
The model file names no subsystems; reactions are grouped by the subsystem or pathway that their identifiers have in BiGG, VMH, KEGG or MetaCyc, so a group may be only a fragment of its pathway.

reaction | equation | compartment | EC | gene rule | PMID
L-Malate glyoxylate-lyase (CoA-acetylating) | Glyoxalate + H2O + Acetyl-CoA => CoA + L-Malate + H+ | cytosol | 2.3.3.9, 4.1.3.2 | GAP | -
(S)-Malate:(acceptor) oxidoreductase | L-Malate + FAD <=> FADH2 + Oxaloacetate | cytosol | 1.1.5.4 | peg_12 | -
(R)-S-Lactoylglutathione methylglyoxal-lyase (isomerizing) | (R)-S-Lactoylglutathione <=> 2-Oxopropanal + GSH | cytosol | 4.4.1.5 | peg_742 | -
S-(2-Hydroxyacyl)glutathione hydrolase | (R)-S-Lactoylglutathione + H2O => H+ + D-Lactate + GSH | cytosol | 3.1.2.6 | peg_1505 | -
(R)-Lactate:NAD+ oxidoreductase | NAD + D-Lactate <=> NADH + H+ + Pyruvate | cytosol | 1.1.1.28 | peg_401 | -
ATP:pyruvate,water phosphotransferase | ATP + H2O + Pyruvate => Phosphoenolpyruvate + AMP + Phosphate + H+ | cytosol | 2.7.9.2 | peg_2224 | -

Genes: peg_12, GAP, peg_401, peg_742, peg_2224, peg_1505